Inositol phosphate metabolism in Staphylococcus aureus subsp aureus CM05
Subsystem of AGORA2 Staphylococcus aureus subsp aureus CM05, a genome-scale metabolic model of Staphylococcus aureus subsp aureus CM05, version 2.01. It holds 3 reactions and 1 gene.

- H2O + 1D-myo-inositol 1-phosphate(2-) => myo-inositol + phosphate in the cytosol. Myo-Inositol 1-Phosphatase (EC 3.1.3.25), encoded by HMPREF1384_RS16880.
- H2O + 1D-myo-inositol 3-phosphate(2-) => myo-inositol + phosphate in the cytosol. Myo-Inositol 3-Phosphatase (EC 3.1.3.25), encoded by HMPREF1384_RS16880.
- H2O + 1D-myo-inositol 4-phosphate(2-) => myo-inositol + phosphate in the cytosol. Myo-Inositol 4-Phosphatase (EC 3.1.3.25), encoded by HMPREF1384_RS16880.